A KEGG organism pathway
Organism: Staphylococcus lugdunensis N920143 (Prokaryotes > Bacteria > Bacilli > Staphylococcus)
Derived from the reference map by orthology, which does not show that the pathway is active here.

## Reactions
  Acetoacetyl-CoA => Acetyl-CoA. 2 Acetyl-CoA <=> CoA + Acetoacetyl-CoA (R00238, EC 2.3.1.9). Catalysed by acetyl-CoA C-acetyltransferase: thl (SLUG_04430), SLUG_16640.
  [Dihydrolipoyllysine-residue succinyltransferase] S-glutaryldihydrolipoyllysine => Glutaryl-CoA. Glutaryl-CoA + Enzyme N6-(dihydrolipoyl)lysine <=> CoA + [Dihydrolipoyllysine-residue succinyltransferase] S-glutaryldihydrolipoyllysine (R02571, EC 2.3.1.61). Catalysed by 2-oxoglutarate dehydrogenase E2 component (dihydrolipoamide succinyltransferase): odhB (SLUG_15030).
  Enzyme N6-(dihydrolipoyl)lysine => Enzyme N6-(lipoyl)lysine. Enzyme N6-(dihydrolipoyl)lysine + NAD+ <=> Enzyme N6-(lipoyl)lysine + NADH + H+ (R07618, EC 1.8.1.4). Catalysed by dihydrolipoyl dehydrogenase: SLUG_02280, SLUG_05120, bfmBC (SLUG_13940), pdhD (SLUG_17740).
  D-Lysine <=> 6-Amino-2-oxohexanoate. D-Lysine + 2-Oxo acid <=> 6-Amino-2-oxohexanoate + D-Amino acid (R02851, EC 2.6.1.21). Catalysed by D-alanine transaminase: dat (SLUG_11780).
  4-Trimethylammoniobutanal => 4-Trimethylammoniobutanoate. 4-Trimethylammoniobutanal + NAD+ + H2O <=> 4-Trimethylammoniobutanoate + NADH + H+ (R03283, EC 1.2.1.3). Catalysed by aldehyde dehydrogenase (NAD+): SLUG_04770, SLUG_09450.

The pathway described above: Lysine degradation - Staphylococcus lugdunensis N920143
KEGG pathway sln00310
Class: Metabolism > Amino acid metabolism
